AGORA2 Bacillus cereus HuB4 4: Vitamin B6 metabolism
Organism: Bacillus cereus HuB4 4
8 reactions and 10 genes.

- D-Erythrose 4-phosphate + Water + Nicotinamide adenine dinucleotide ⇌ 4-Phospho-D-erythronate + 2 proton + Nicotinamide adenine dinucleotide - reduced in the cytosol. Erythrose 4-phosphate dehydrogenase (EC 1.2.1.72), encoded by 1053211.3.5797.peg.
- 4-Phospho-D-erythronate + Nicotinamide adenine dinucleotide ⇌ proton + Nicotinamide adenine dinucleotide - reduced + 2-Oxo-3-hydroxy-4-phosphobutanoate in the cytosol. Erythronate 4-phosphate (4per) dehydrogenase (EC 1.1.1.290), encoded by 1053211.3.3622_4.peg.
- L-glutamate + 2-Oxo-3-hydroxy-4-phosphobutanoate ⇌ 2-Oxoglutarate + O-Phospho-4-hydroxy-L-threonine in the cytosol. O-Phospho-4-hydroxy-L-threonine:2-oxoglutarate aminotransferase (EC 2.6.1.52), encoded by 1053211.3.3623.peg.
- Water + O-Phospho-4-hydroxy-L-threonine → 4-Hydroxy-L-threonine + hydrogenphosphate in the cytosol. 4-Hydroxy-L-threonine synthase (EC 4.2.3.1), encoded by IGM_RS11320 or WP_000276426.1.
- Glyceraldehyde 3-phosphate + L-glutamine + D-ribulose 5-phosphate(2-) → L-glutamate + 3 Water + proton + hydrogenphosphate + Pyridoxal 5-phosphate in the cytosol. Pyridoxine biosynthesis glutamine amidotransferase (EC 2.4.2.-), encoded by IGM_RS30660 or IGM_RS30655.
- ATP + Pyridoxamine → ADP + proton + Pyridoxamine 5-phosphate in the cytosol. Pyridoxamine Kinase (EC 2.7.1.35), encoded by WP_016098353.1 or IGM_RS11325.
- ATP + Pyridoxal → ADP + proton + Pyridoxal 5-phosphate in the cytosol. Pyridoxal Kinase (EC 2.7.1.35), encoded by 1053211.3.6093_12.peg.
- ATP + Pyridoxine → ADP + proton + Pyridoxine 5-phosphate in the cytosol. Pyridoxine Kinase (EC 2.7.1.35), encoded by IGM_RS11325 or WP_016098353.1.